Generated by homology with MetaCyc database (JunGeng/Microbiota-D3): GDP-D-glycero-alpha-D-manno-heptose biosynthesis
Organism: an organism or community that the file does not name
3 reactions and 4 genes.

- Sedoheptulose7-phosphate → D-glycero-D-manno-heptose 7-phosphate in the system. D-sedoheptulose 7-phosphate isomerase (EC 5.3.1.28), encoded by WP_003497580.1. Rhea 27490; KEGG R09768, R05645.
- ATP + D-glycero-D-manno-heptose 7-phosphate → ADP + D-glycero-alpha-D-manno-heptose 1,7-bisphosphate + H+ in the system. D-glycero-alpha-D-manno-heptose-7-phosphate kinase (EC 2.7.1.168), encoded by WP_003497585.1 or WP_004462211.1. Rhea 27571; KEGG R09770.
- D-glycero-alpha-D-manno-heptose 1-phosphate + GTP + H+ → GDP-D-glycero-alpha-D-manno-heptose + diphosphate in the system. D-glycero-D-alpha-manno-heptose 1-phosphate guanylyltransferase (EC 2.7.7.71), encoded by WP_003497586.1. Rhea 27462; KEGG R09772.